Pathway: Biosynthesis of cofactors - Halobacterium sp. GSL-19
KEGG pathway hags01240
Organism: Halobacterium sp. GSL-19 (Prokaryotes > Archaea > Methanobacteriota > Halobacterium)
Projected from a reference pathway through KEGG orthologs, so not all of it need apply to this organism.
Class: Pathway map

## Coenzyme A biosynthesis, archaea, 2-oxoisovalerate => 4-phosphopantoate => CoA (module M00914, complete in this genome)
1) 3-Methyl-2-oxobutanoic acid => 2-Dehydropantoate. 5,10-Methylenetetrahydrofolate + 3-Methyl-2-oxobutanoic acid + H2O <=> Tetrahydrofolate + 2-Dehydropantoate (R01226, EC 2.1.2.11). Catalysed by 3-methyl-2-oxobutanoate hydroxymethyltransferase: panB (JT689_07335), panB (JT689_10845).
2) 2-Dehydropantoate => (R)-Pantoate. (R)-Pantoate + NADP+ <=> 2-Dehydropantoate + NADPH + H+ (R02472, EC 1.1.1.169). Catalysed by 2-dehydropantoate 2-reductase: JT689_04290.
3) (R)-Pantoate => (R)-4-Phosphopantoate. ATP + (R)-Pantoate <=> ADP + (R)-4-Phosphopantoate (R09378, EC 2.7.1.169). Catalysed by pantoate kinase: JT689_02425.
4) (R)-4-Phosphopantoate => D-4'-Phosphopantothenate. ATP + (R)-4-Phosphopantoate + beta-Alanine <=> AMP + Diphosphate + D-4'-Phosphopantothenate (R09379, EC 6.3.2.36). Catalysed by 4-phosphopantoate---beta-alanine ligase: JT689_02420.
5) D-4'-Phosphopantothenate => (R)-4'-Phosphopantothenoyl-L-cysteine. CTP + D-4'-Phosphopantothenate + L-Cysteine <=> CMP + Diphosphate + (R)-4'-Phosphopantothenoyl-L-cysteine (R04231, EC 6.3.2.5). Catalysed by phosphopantothenoylcysteine decarboxylase / phosphopantothenate---cysteine ligase: coaBC (JT689_03660).
6) (R)-4'-Phosphopantothenoyl-L-cysteine => Pantetheine 4'-phosphate. (R)-4'-Phosphopantothenoyl-L-cysteine <=> Pantetheine 4'-phosphate + CO2 (R03269, EC 4.1.1.36). Catalysed by phosphopantothenoylcysteine decarboxylase / phosphopantothenate---cysteine ligase: coaBC.
7) Pantetheine 4'-phosphate => Dephospho-CoA. ATP + Pantetheine 4'-phosphate <=> Diphosphate + Dephospho-CoA (R03035, EC 2.7.7.3). Catalysed by pantetheine-phosphate adenylyltransferase: JT689_07000.
8) Dephospho-CoA => CoA. GTP + Dephospho-CoA <=> GDP + CoA (R12608, EC 2.7.1.237). Catalysed by GTP-dependent dephospho-CoA kinase: JT689_09590.

## De novo pyrimidine biosynthesis, glutamine (+ PRPP) => UMP (module M00051, complete in this genome)
1) L-Glutamine => Carbamoyl phosphate. 2 ATP + L-Glutamine + HCO3- + H2O <=> 2 ADP + Orthophosphate + L-Glutamate + Carbamoyl phosphate (R00575, EC 6.3.5.5). Catalysed by carbamoyl-phosphate synthase large subunit: carB (JT689_08645); carbamoyl-phosphate synthase small subunit: carA (JT689_08650).
2) Carbamoyl phosphate => N-Carbamoyl-L-aspartate. Carbamoyl phosphate + L-Aspartate <=> Orthophosphate + N-Carbamoyl-L-aspartate (R01397, EC 2.1.3.2). Catalysed by aspartate carbamoyltransferase catalytic subunit: pyrB (JT689_00645); aspartate carbamoyltransferase regulatory subunit: JT689_00650.
3) N-Carbamoyl-L-aspartate => (S)-Dihydroorotate. (S)-Dihydroorotate + H2O <=> N-Carbamoyl-L-aspartate (R01993, EC 3.5.2.3). Catalysed by dihydroorotase: JT689_11695.
4) (S)-Dihydroorotate => Orotate. (S)-Dihydroorotate + Quinone <=> Orotate + Hydroquinone (R01868, EC 1.3.5.2). Catalysed by dihydroorotate dehydrogenase: JT689_11555.
5) Orotate + 5-Phospho-alpha-D-ribose 1-diphosphate => Orotidine 5'-phosphate. Orotidine 5'-phosphate + Diphosphate <=> Orotate + 5-Phospho-alpha-D-ribose 1-diphosphate (R01870, EC 2.4.2.10). Catalysed by orotate phosphoribosyltransferase: JT689_09860.
6) Orotidine 5'-phosphate => UMP. Orotidine 5'-phosphate <=> UMP + CO2 (R00965, EC 4.1.1.23). Catalysed by orotidine-5'-phosphate decarboxylase: pyrF (JT689_08080).

## F420 biosynthesis, archaea (module M00378, complete in this genome)
1) 5-Amino-6-(1-D-ribitylamino)uracil => 5-Amino-5-(4-hydroxybenzyl)-6-(D-ribitylimino)-5,6-dihydrouracil. 5-Amino-6-(1-D-ribitylamino)uracil + L-Tyrosine + S-Adenosyl-L-methionine <=> 5-Amino-5-(4-hydroxybenzyl)-6-(D-ribitylimino)-5,6-dihydrouracil + Iminoglycine + L-Methionine + 5'-Deoxyadenosine (R12161, EC 2.5.1.147). Catalysed by 5-amino-6-(D-ribitylamino)uracil---L-tyrosine 4-hydroxyphenyl transferase: cofH (JT689_09130).
2) 5-Amino-5-(4-hydroxybenzyl)-6-(D-ribitylimino)-5,6-dihydrouracil => 7,8-Didemethyl-8-hydroxy-5-deazariboflavin. 5-Amino-5-(4-hydroxybenzyl)-6-(D-ribitylimino)-5,6-dihydrouracil + S-Adenosyl-L-methionine <=> 7,8-Didemethyl-8-hydroxy-5-deazariboflavin + Ammonia + L-Methionine + 5'-Deoxyadenosine (R12162, EC 4.3.1.32). Catalysed by 7,8-didemethyl-8-hydroxy-5-deazariboflavin synthase: cofG (JT689_09125).
3) New starting compound: (2S)-2-Phospholactate => (2S)-Lactyl-2-diphospho-5'-guanosine. (2S)-2-Phospholactate + GTP <=> (2S)-Lactyl-2-diphospho-5'-guanosine + Diphosphate (R09397, EC 2.7.7.68). Catalysed by 2-phospho-L-lactate/phosphoenolpyruvate guanylyltransferase: cofC (JT689_09120).
4) (2S)-Lactyl-2-diphospho-5'-guanosine + 7,8-Didemethyl-8-hydroxy-5-deazariboflavin => Coenzyme F420-0. 7,8-Didemethyl-8-hydroxy-5-deazariboflavin + (2S)-Lactyl-2-diphospho-5'-guanosine <=> Coenzyme F420-0 + GMP (R09398, EC 2.7.8.28). Catalysed by LPPG:FO 2-phospho-L-lactate transferase: JT689_07140.
5) Coenzyme F420-0 => Coenzyme F420-1. Coenzyme F420-0 + GTP + L-Glutamate <=> Coenzyme F420-1 + GDP + Orthophosphate (R09399, EC 6.3.2.31). Catalysed by coenzyme F420-0:L-glutamate ligase / coenzyme F420-1:gamma-L-glutamate ligase: JT689_11895.
6) Coenzyme F420-1 => Coenzyme F420. Coenzyme F420-1 + GTP + L-Glutamate <=> Coenzyme F420 + GDP + Orthophosphate (R09400, EC 6.3.2.34). Catalysed by coenzyme F420-0:L-glutamate ligase / coenzyme F420-1:gamma-L-glutamate ligase: JT689_11895.

## Pyrimidine ribonucleotide biosynthesis, UMP => UDP/UTP,CDP/CTP (module M00052, complete in this genome)
1) UMP <=> UDP. ATP + UMP <=> ADP + UDP (R00158, EC 2.7.4.22). Catalysed by uridylate kinase: JT689_09455.
2) UDP <=> UTP. ATP + UDP <=> ADP + UTP (R00156, EC 2.7.4.6). Catalysed by nucleoside-diphosphate kinase: ndk (JT689_06050).
3) UTP => CTP. ATP + UTP + Ammonia <=> ADP + Orthophosphate + CTP (R00571, EC 6.3.4.2). Catalysed by CTP synthase: JT689_08705. Alternatively: ATP + UTP + L-Glutamine + H2O <=> ADP + Orthophosphate + CTP + L-Glutamate (R00573, EC 6.3.4.2). Catalysed by CTP synthase: JT689_08705.
4) CTP <=> CDP. ATP + CDP <=> ADP + CTP (R00570, EC 2.7.4.6). Catalysed by nucleoside-diphosphate kinase: ndk.

## Molybdenum cofactor biosynthesis, GTP => molybdenum cofactor (module M00880, complete in this genome)
1) GTP => (8S)-3',8-Cyclo-7,8-dihydroguanosine 5'-triphosphate. GTP + S-Adenosyl-L-methionine + Reduced acceptor <=> (8S)-3',8-Cyclo-7,8-dihydroguanosine 5'-triphosphate + 5'-Deoxyadenosine + L-Methionine + Acceptor (R09394, EC 4.1.99.22). Catalysed by GTP 3',8-cyclase: moaA (JT689_01795).
2) (8S)-3',8-Cyclo-7,8-dihydroguanosine 5'-triphosphate => Precursor Z. (8S)-3',8-Cyclo-7,8-dihydroguanosine 5'-triphosphate + H2O <=> Precursor Z + Diphosphate (R11372, EC 4.6.1.17). Catalysed by cyclic pyranopterin monophosphate synthase: moaC (JT689_06530).
3) Precursor Z => Molybdopterin. Precursor Z + 2 Thiocarboxy-[sulfur-carrier protein] <=> Molybdopterin + 2 Sulfur-carrier protein (R09395, EC 2.8.1.12). Catalysed by molybdopterin synthase catalytic subunit: JT689_01785.
4) Molybdopterin => Adenylated molybdopterin. ATP + Molybdopterin <=> Diphosphate + Adenylated molybdopterin (R09726, EC 2.7.7.75). Catalysed by molybdopterin adenylyltransferase: JT689_08680.
5) Adenylated molybdopterin => Molybdoenzyme molybdenum cofactor. Adenylated molybdopterin + Molybdate <=> Molybdoenzyme molybdenum cofactor + AMP + H2O (R09735, EC 2.10.1.1). Catalysed by molybdopterin molybdotransferase: JT689_01800, JT689_01805.

## Thiamine biosynthesis, archaea, AIR (+ NAD+) => TMP/TPP (module M00896, complete in this genome)
1) Glycine + NAD+ => ADP-5-ethyl-4-methylthiazole-2-carboxylate. NAD+ + Glycine + Hydrogen sulfide <=> Nicotinamide + ADP-5-ethyl-4-methylthiazole-2-carboxylate + 3 H2O (R12026, EC 2.4.2.59). Catalysed by sulfide-dependent adenosine diphosphate thiazole synthase: JT689_11965.
2) ADP-5-ethyl-4-methylthiazole-2-carboxylate => 2-(2-Carboxy-4-methylthiazol-5-yl)ethyl phosphate. Reaction R10711. No gene is listed for this step.
3) New starting compound: Aminoimidazole ribotide => 4-Amino-2-methyl-5-(phosphooxymethyl)pyrimidine. Aminoimidazole ribotide + S-Adenosyl-L-methionine <=> 4-Amino-2-methyl-5-(phosphooxymethyl)pyrimidine + 5'-Deoxyadenosine + L-Methionine + Formate + CO (R03472, EC 4.1.99.17). Catalysed by phosphomethylpyrimidine synthase: thiC (JT689_04230).
4) 4-Amino-2-methyl-5-(phosphooxymethyl)pyrimidine => 4-Amino-5-hydroxymethyl-2-methylpyrimidine diphosphate. ATP + 4-Amino-2-methyl-5-(phosphooxymethyl)pyrimidine <=> ADP + 4-Amino-5-hydroxymethyl-2-methylpyrimidine diphosphate (R04509, EC 2.7.4.7). Catalysed by hydroxymethylpyrimidine kinase / phosphomethylpyrimidine kinase / thiamine-phosphate diphosphorylase: thiD (JT689_11970).
5) 4-Amino-5-hydroxymethyl-2-methylpyrimidine diphosphate + 2-(2-Carboxy-4-methylthiazol-5-yl)ethyl phosphate => Thiamin monophosphate. 4-Amino-5-hydroxymethyl-2-methylpyrimidine diphosphate + 2-(2-Carboxy-4-methylthiazol-5-yl)ethyl phosphate <=> Thiamin monophosphate + Diphosphate + CO2 (R10712, EC 2.5.1.3). Catalysed by hydroxymethylpyrimidine kinase / phosphomethylpyrimidine kinase / thiamine-phosphate diphosphorylase: thiD.
6) Thiamin monophosphate => Thiamin diphosphate. ATP + Thiamin monophosphate <=> ADP + Thiamin diphosphate (R00617, EC 2.7.4.16). Catalysed by thiamine-monophosphate kinase: thiL (JT689_09440).

## Adenine ribonucleotide biosynthesis, IMP => ADP,ATP (module M00049, complete in this genome)
1) IMP => N6-(1,2-Dicarboxyethyl)-AMP. GTP + IMP + L-Aspartate <=> GDP + Orthophosphate + N6-(1,2-Dicarboxyethyl)-AMP (R01135, EC 6.3.4.4). Catalysed by adenylosuccinate synthase: JT689_05715.
2) N6-(1,2-Dicarboxyethyl)-AMP => AMP. N6-(1,2-Dicarboxyethyl)-AMP <=> Fumarate + AMP (R01083, EC 4.3.2.2). Catalysed by adenylosuccinate lyase: purB (JT689_03030).
3) AMP => ADP. ATP + AMP <=> 2 ADP (R00127, EC 2.7.4.3). Catalysed by adenylate kinase: JT689_08295; adenylate kinase: JT689_05470.
4) ADP => ATP. ATP + NDP <=> ADP + Nucleoside triphosphate (R00331, EC 2.7.4.6). Catalysed by nucleoside-diphosphate kinase: ndk.

## Heme biosynthesis, archaea, siroheme => heme (module M00847, complete in this genome)
1) Siroheme => 12,18-Didecarboxysiroheme. Siroheme <=> 12,18-Didecarboxysiroheme + 2 CO2 (R12000, EC 4.1.1.111). Catalysed by siroheme decarboxylase: JT689_08505, JT689_09025.
2) 12,18-Didecarboxysiroheme <=> Fe-coproporphyrin III (R12001). Catalysed by Fe-coproporphyrin III synthase: JT689_06150.
3) Fe-coproporphyrin III => Heme. Fe-coproporphyrin III + 2 S-Adenosyl-L-methionine <=> Heme + 2 CO2 + 2 5'-Deoxyadenosine + 2 L-Methionine (R12002, EC 1.3.98.6). Catalysed by AdoMet-dependent heme synthase: JT689_06160. Alternatively: Fe-coproporphyrin III + 2 Hydrogen peroxide <=> Heme + 2 CO2 + 4 H2O (R11522, EC 1.3.98.5). Catalysed by hydrogen peroxide-dependent heme synthase: JT689_09475.

## Cobalamin biosynthesis, anaerobic, uroporphyrinogen III => sirohydrochlorin => cobyrinate a,c-diamide (module M00924, partly present)
1) Uroporphyrinogen III => Precorrin 2. 2 S-Adenosyl-L-methionine + Uroporphyrinogen III <=> 2 S-Adenosyl-L-homocysteine + Precorrin 2 (R03194, EC 2.1.1.107). Catalysed by uroporphyrin-III C-methyltransferase: cobA (JT689_10780).
2) Precorrin 2 => Sirohydrochlorin. Precorrin 2 + NAD+ <=> Sirohydrochlorin + NADH + H+ (R03947, EC 1.3.1.76). Catalysed by precorrin-2 dehydrogenase: JT689_08500.
3) Sirohydrochlorin => Cobalt-sirohydrochlorin. Sirohydrochlorin + Cobalt ion <=> Cobalt-sirohydrochlorin + 2 H+ (R05807, EC 4.99.1.3). Catalysed by sirohydrochlorin cobaltochelatase: JT689_05735, JT689_07685.
4) Cobalt-sirohydrochlorin => Cobalt-factor III. Cobalt-sirohydrochlorin + S-Adenosyl-L-methionine <=> Cobalt-factor III + S-Adenosyl-L-homocysteine (R05808, EC 2.1.1.151). Catalysed by precorrin-2/cobalt-factor-2 C20-methyltransferase: JT689_07650.
5) Cobalt-factor III => Cobalt-precorrin 4. S-Adenosyl-L-methionine + Cobalt-factor III + Reduced acceptor <=> S-Adenosyl-L-homocysteine + Cobalt-precorrin 4 + Acceptor (R11580, EC 2.1.1.272). Catalysed by precorrin-3B C17-methyltransferase / cobalt-factor III methyltransferase: JT689_07665, cobJ (JT689_07670).
6) Cobalt-precorrin 4 => Cobalt-precorrin 5A. Cobalt-precorrin 4 + S-Adenosyl-L-methionine <=> Cobalt-precorrin 5A + S-Adenosyl-L-homocysteine (R05810, EC 2.1.1.271). Catalysed by precorrin-4/cobalt-precorrin-4 C11-methyltransferase: JT689_07655.
7) Cobalt-precorrin 5A => Cobalt-precorrin 5B. Cobalt-precorrin 5A + H2O <=> Cobalt-precorrin 5B + Acetaldehyde (R07772, EC 3.7.1.12). Catalysed by cobalt-precorrin 5A hydrolase: cbiG (JT689_07660).
8) Cobalt-precorrin 5B => Cobalt-precorrin 6. Reaction R07773. No gene is listed for this step.
9) Cobalt-precorrin 6 => Cobalt-dihydro-precorrin 6. Reaction R05812. No gene is listed for this step.
10) Cobalt-dihydro-precorrin 6 => Cobalt-precorrin 7. Cobalt-dihydro-precorrin 6 + S-Adenosyl-L-methionine <=> Cobalt-precorrin 7 + S-Adenosyl-L-homocysteine + CO2 (R07774, EC 2.1.1.196). Catalysed by cobalt-precorrin-6B (C15)-methyltransferase: cbiT (JT689_07645).
11) Cobalt-precorrin 7 => Cobalt-precorrin 8. Cobalt-precorrin 7 + S-Adenosyl-L-methionine <=> Cobalt-precorrin 8 + S-Adenosyl-L-homocysteine (R07775, EC 2.1.1.289). Catalysed by cobalt-precorrin-7 (C5)-methyltransferase: JT689_07715.
12) Cobalt-precorrin 8 <=> Cobyrinate (R05814, EC 5.4.99.60). Catalysed by precorrin-8X/cobalt-precorrin-8 methylmutase: JT689_07710.
13) Cobyrinate => Cob(II)yrinate a,c diamide. Cobyrinate + 2 L-Glutamine + 2 ATP + 2 H2O <=> Cob(II)yrinate a,c diamide + 2 L-Glutamate + 2 ADP + 2 Orthophosphate (R05815, EC 6.3.5.11). Catalysed by cobyrinic acid a,c-diamide synthase: JT689_07730.

## Siroheme biosynthesis, glutamyl-tRNA => siroheme (module M00846, partly present)
1) L-Glutamyl-tRNA(Glu) => (S)-4-Amino-5-oxopentanoate. L-Glutamyl-tRNA(Glu) + NADPH + H+ <=> (S)-4-Amino-5-oxopentanoate + tRNA(Glu) + NADP+ (R04109, EC 1.2.1.70). Catalysed by glutamyl-tRNA reductase: JT689_08495.
2) (S)-4-Amino-5-oxopentanoate => 5-Aminolevulinate. 5-Aminolevulinate <=> (S)-4-Amino-5-oxopentanoate (R02272, EC 5.4.3.8). Catalysed by glutamate-1-semialdehyde 2,1-aminomutase: JT689_10760.
3) 5-Aminolevulinate => Porphobilinogen. 2 5-Aminolevulinate <=> Porphobilinogen + 2 H2O (R00036, EC 4.2.1.24). Catalysed by porphobilinogen synthase: hemB (JT689_10750).
4) Porphobilinogen => Hydroxymethylbilane. 4 Porphobilinogen + H2O <=> Hydroxymethylbilane + 4 Ammonia (R00084, EC 2.5.1.61). Catalysed by hydroxymethylbilane synthase: hemC (JT689_10775).
5) Hydroxymethylbilane => Uroporphyrinogen III. Hydroxymethylbilane <=> Uroporphyrinogen III + H2O (R03165, EC 4.2.1.75). Catalysed by uroporphyrinogen-III synthase: JT689_10785.
6) Uroporphyrinogen III => Precorrin 2. Reaction R03194 (cobA), as in step 1 of module M00924.
7) Precorrin 2 => Sirohydrochlorin. Reaction R03947 (JT689_08500), as in step 2 of module M00924.
8) Sirohydrochlorin => Siroheme. Reaction R02864. No gene is listed for this step.

## Cobalamin biosynthesis, aerobic, uroporphyrinogen III => precorrin 2 => cobyrinate a,c-diamide (module M00925, partly present)
1) Uroporphyrinogen III => Precorrin 2. Reaction R03194 (cobA), as in step 1 of module M00924.
2) Precorrin 2 => Precorrin 3A. S-Adenosyl-L-methionine + Precorrin 2 <=> S-Adenosyl-L-homocysteine + Precorrin 3A + H+ (R03948, EC 2.1.1.130). Catalysed by precorrin-2/cobalt-factor-2 C20-methyltransferase: JT689_07650.
3) Precorrin 3A => Precorrin 3B. Reaction R05217. No gene is listed for this step.
4) Precorrin 3B => Precorrin 4. S-Adenosyl-L-methionine + Precorrin 3B <=> S-Adenosyl-L-homocysteine + Precorrin 4 (R05180, EC 2.1.1.131). Catalysed by precorrin-3B C17-methyltransferase / cobalt-factor III methyltransferase: JT689_07665, cobJ.
5) Precorrin 4 => Precorrin 5. S-Adenosyl-L-methionine + Precorrin 4 <=> S-Adenosyl-L-homocysteine + Precorrin 5 (R05181, EC 2.1.1.133). Catalysed by precorrin-4/cobalt-precorrin-4 C11-methyltransferase: JT689_07655.
6) Precorrin 5 => Precorrin 6X. Reaction R05219. No gene is listed for this step.
7) Precorrin 6X => Precorrin 6Y. Reaction R05150. No gene is listed for this step.
8) Precorrin 6Y => Precorrin 8X. Reaction R05149. No gene is listed for this step.
9) Precorrin 8X <=> Hydrogenobyrinate (R05177, EC 5.4.99.61). Catalysed by precorrin-8X/cobalt-precorrin-8 methylmutase: JT689_07710.
10) Hydrogenobyrinate => Hydrogenobyrinate a,c diamide. Hydrogenobyrinate + 2 L-Glutamine + 2 ATP + 2 H2O <=> Hydrogenobyrinate a,c diamide + 2 Orthophosphate + 2 L-Glutamate + 2 ADP (R05224, EC 6.3.5.9). Catalysed by cobyrinic acid a,c-diamide synthase: JT689_07730.
11) Hydrogenobyrinate a,c diamide => Cob(II)yrinate a,c diamide. Hydrogenobyrinate a,c diamide + Cobalt ion + ATP + H2O <=> Cob(II)yrinate a,c diamide + Orthophosphate + ADP + H+ (R05227, EC 6.6.1.2). Catalysed by cobaltochelatase CobN: cobN (JT689_07705).

## Menaquinone biosynthesis, chorismate (+ polyprenyl-PP) => menaquinol (module M00116, partly present)
1) Chorismate <=> Isochorismate (R01717, EC 5.4.4.2). Catalysed by menaquinone-specific isochorismate synthase: JT689_05685.
2) Isochorismate => 2-Succinyl-5-enolpyruvyl-6-hydroxy-3-cyclohexene-1-carboxylate. Isochorismate + 2-Oxoglutarate <=> 2-Succinyl-5-enolpyruvyl-6-hydroxy-3-cyclohexene-1-carboxylate + CO2 (R08165, EC 2.2.1.9). Catalysed by 2-succinyl-5-enolpyruvyl-6-hydroxy-3-cyclohexene-1-carboxylate synthase: menD (JT689_05680).
3) 2-Succinyl-5-enolpyruvyl-6-hydroxy-3-cyclohexene-1-carboxylate => (1R,6R)-6-Hydroxy-2-succinylcyclohexa-2,4-diene-1-carboxylate. Reaction R08166. No gene is listed for this step.
4) (1R,6R)-6-Hydroxy-2-succinylcyclohexa-2,4-diene-1-carboxylate => 2-Succinylbenzoate. Reaction R04031. No gene is listed for this step.
5) 2-Succinylbenzoate => 2-Succinylbenzoyl-CoA. ATP + 2-Succinylbenzoate + CoA <=> AMP + Diphosphate + 2-Succinylbenzoyl-CoA (R04030, EC 6.2.1.26). Catalysed by o-succinylbenzoate---CoA ligase: JT689_05655.
6) 2-Succinylbenzoyl-CoA => 1,4-Dihydroxy-2-naphthoyl-CoA. 2-Succinylbenzoyl-CoA <=> 1,4-Dihydroxy-2-naphthoyl-CoA + H2O (R07263, EC 4.1.3.36). Catalysed by naphthoate synthase: JT689_05675.
7) 1,4-Dihydroxy-2-naphthoyl-CoA => 1,4-Dihydroxy-2-naphthoate. Reaction R07262. No gene is listed for this step.
8) 1,4-Dihydroxy-2-naphthoate + all-trans-Polyprenyl diphosphate => Demethylmenaquinol. all-trans-Polyprenyl diphosphate + 1,4-Dihydroxy-2-naphthoate <=> Demethylmenaquinol + Diphosphate + CO2 (R10757, EC 2.5.1.74). Catalysed by 1,4-dihydroxy-2-naphthoate polyprenyltransferase: JT689_05665.
9) Demethylmenaquinol => Menaquinol. Reaction R09736. No gene is listed for this step.

## Cobalamin biosynthesis, cobyrinate a,c-diamide => cobalamin (module M00122, partly present)
1) Cob(II)yrinate a,c diamide => Adenosyl cobyrinate a,c diamide. 2 ATP + 2 Cob(II)yrinate a,c diamide + [Reduced NADPH---hemoprotein reductase] <=> 2 Triphosphate + 2 Adenosyl cobyrinate a,c diamide + [Oxidized NADPH---hemoprotein reductase] (R12184, EC 2.5.1.17). Catalysed by cob(I)alamin adenosyltransferase: JT689_07625; cob(I)alamin adenosyltransferase: JT689_07735.
2) Adenosyl cobyrinate a,c diamide => Adenosyl cobyrinate hexaamide. Adenosyl cobyrinate a,c diamide + 4 L-Glutamine + 4 ATP + 4 H2O <=> Adenosyl cobyrinate hexaamide + 4 L-Glutamate + 4 Orthophosphate + 4 ADP (R05225, EC 6.3.5.10). Catalysed by adenosylcobyric acid synthase: JT689_07740.
3) Adenosyl cobyrinate hexaamide => Adenosyl cobinamide. ATP + Adenosyl cobyrinate hexaamide + (R)-1-Aminopropan-2-ol <=> ADP + Orthophosphate + Adenosyl cobinamide (R07302, EC 6.3.1.10). Catalysed by adenosylcobinamide-phosphate synthase: JT689_07750.
4) Adenosyl cobinamide => Adenosyl cobinamide phosphate. Reaction R05221 or R06558. No gene is listed for this step.
- Alternative to steps 3-4: Adenosyl cobyrinate hexaamide => Adenosyl cobinamide phosphate. Adenosyl cobyrinate hexaamide + D-1-Aminopropan-2-ol O-phosphate + ATP <=> Adenosyl cobinamide phosphate + ADP + Orthophosphate (R06529, EC 6.3.1.10). Catalysed by adenosylcobinamide-phosphate synthase: JT689_07750.
5) Adenosyl cobinamide phosphate => Adenosine-GDP-cobinamide. Reaction R05222. No gene is listed for this step.
6) New starting compound: Dimethylbenzimidazole => N1-(5-Phospho-alpha-D-ribosyl)-5,6-dimethylbenzimidazole. Reaction R04148. No gene is listed for this step.
7) N1-(5-Phospho-alpha-D-ribosyl)-5,6-dimethylbenzimidazole => alpha-Ribazole. Reaction R04594. No gene is listed for this step.
8) Adenosine-GDP-cobinamide + alpha-Ribazole => Cobamide coenzyme. Cobamide coenzyme + GMP <=> Adenosine-GDP-cobinamide + alpha-Ribazole (R05223, EC 2.7.8.26). Catalysed by adenosylcobinamide-GDP ribazoletransferase: cobS (JT689_07755).

## Riboflavin biosynthesis, fungi, GTP => riboflavin/FMN/FAD (module M00911, partly present)
1) GTP => 2,5-Diamino-6-(5-phospho-D-ribosylamino)pyrimidin-4(3H)-one. Reaction R00425. No gene is listed for this step.
2) 2,5-Diamino-6-(5-phospho-D-ribosylamino)pyrimidin-4(3H)-one => 2,5-Diamino-6-(5-phospho-D-ribitylamino)pyrimidin-4(3H)-one. 2,5-Diamino-6-(5-phospho-D-ribosylamino)pyrimidin-4(3H)-one + NADH + H+ <=> 2,5-Diamino-6-(5-phospho-D-ribitylamino)pyrimidin-4(3H)-one + NAD+ (R09375, EC 1.1.1.302). Catalysed by 2,5-diamino-6-(ribosylamino)-4(3H)-pyrimidinone 5'-phosphate reductase: JT689_06455. Alternatively: 2,5-Diamino-6-(5-phospho-D-ribosylamino)pyrimidin-4(3H)-one + NADPH + H+ <=> 2,5-Diamino-6-(5-phospho-D-ribitylamino)pyrimidin-4(3H)-one + NADP+ (R09376, EC 1.1.1.302). Catalysed by 2,5-diamino-6-(ribosylamino)-4(3H)-pyrimidinone 5'-phosphate reductase: JT689_06455.
3) 2,5-Diamino-6-(5-phospho-D-ribitylamino)pyrimidin-4(3H)-one => 5-Amino-6-(5'-phospho-D-ribitylamino)uracil. Reaction R09377. No gene is listed for this step.
4) 5-Amino-6-(5'-phospho-D-ribitylamino)uracil => 5-Amino-6-(1-D-ribitylamino)uracil. Reaction R07280. No gene is listed for this step.
5) New starting compound: D-Ribulose 5-phosphate => L-3,4-Dihydroxybutan-2-one 4-phosphate. D-Ribulose 5-phosphate <=> L-3,4-Dihydroxybutan-2-one 4-phosphate + Formate (R07281, EC 4.1.99.12). Catalysed by 3,4-dihydroxy 2-butanone 4-phosphate synthase: ribB (JT689_09895).
6) 5-Amino-6-(1-D-ribitylamino)uracil + L-3,4-Dihydroxybutan-2-one 4-phosphate => 6,7-Dimethyl-8-(D-ribityl)lumazine. 5-Amino-6-(1-D-ribitylamino)uracil + L-3,4-Dihydroxybutan-2-one 4-phosphate <=> 6,7-Dimethyl-8-(D-ribityl)lumazine + 2 H2O + Orthophosphate (R04457, EC 2.5.1.78). Catalysed by 6,7-dimethyl-8-ribityllumazine synthase: JT689_03905.
7) 6,7-Dimethyl-8-(D-ribityl)lumazine => Riboflavin. 2 6,7-Dimethyl-8-(D-ribityl)lumazine <=> Riboflavin + 5-Amino-6-(1-D-ribitylamino)uracil (R00066, EC 2.5.1.9). Catalysed by riboflavin synthase: JT689_12060.
8) Riboflavin => FMN. Reaction R00549. No gene is listed for this step.
9) FMN => FAD. Reaction R00161. No gene is listed for this step.

## NAD biosynthesis, aspartate => quinolinate => NAD (module M00115, partly present)
1) L-Aspartate => Iminoaspartate. L-Aspartate + Oxygen <=> Iminoaspartate + Hydrogen peroxide (R00481, EC 1.4.3.16). Catalysed by L-aspartate oxidase: JT689_08915.
2) Iminoaspartate => Quinolinate. Quinolinate + 2 H2O + Orthophosphate <=> Iminoaspartate + Glycerone phosphate (R04292, EC 2.5.1.72). Catalysed by quinolinate synthase: nadA (JT689_08910).
3) Quinolinate => Nicotinate D-ribonucleotide. Nicotinate D-ribonucleotide + Diphosphate + CO2 <=> Quinolinate + 5-Phospho-alpha-D-ribose 1-diphosphate (R03348, EC 2.4.2.19). Catalysed by nicotinate-nucleotide pyrophosphorylase (carboxylating): nadC (JT689_08920).
4) Nicotinate D-ribonucleotide => Deamino-NAD+. Reaction R03005. No gene is listed for this step.
5) Deamino-NAD+ => NAD+. ATP + Deamino-NAD+ + Ammonia <=> AMP + Diphosphate + NAD+ (R00189, EC 6.3.1.5). Catalysed by NAD+ synthase: JT689_09520.

## Pantothenate biosynthesis, valine/L-aspartate => pantothenate (module M00119, partly present)
1) L-Valine <=> 3-Methyl-2-oxobutanoic acid. L-Valine + 2-Oxoglutarate <=> 3-Methyl-2-oxobutanoic acid + L-Glutamate (R01214, EC 2.6.1.42). Catalysed by branched-chain amino acid aminotransferase: JT689_02920, JT689_09880.
2) 3-Methyl-2-oxobutanoic acid => 2-Dehydropantoate. Reaction R01226 (panB), as in step 1 of module M00914.
3) 2-Dehydropantoate => (R)-Pantoate. Reaction R02472 (JT689_04290), as in step 2 of module M00914.
4) New starting compound: L-Aspartate => beta-Alanine. L-Aspartate <=> beta-Alanine + CO2 (R00489, EC 4.1.1.11). Catalysed by tyrosine decarboxylase / aspartate 1-decarboxylase: mfnA (JT689_02710).
5) (R)-Pantoate + beta-Alanine => Pantothenate. Reaction R02473. No gene is listed for this step.

## C1-unit interconversion, prokaryotes (module M00140, partly present)
1) Tetrahydrofolate => 5,10-Methylenetetrahydrofolate. 5,10-Methylenetetrahydrofolate + Glycine + H2O <=> Tetrahydrofolate + L-Serine (R00945, EC 2.1.2.1). Catalysed by glycine hydroxymethyltransferase: JT689_07085.
2) 5,10-Methylenetetrahydrofolate <=> 5,10-Methenyltetrahydrofolate. 5,10-Methylenetetrahydrofolate + NADP+ <=> 5,10-Methenyltetrahydrofolate + NADPH (R01220, EC 1.5.1.5). Catalysed by methylenetetrahydrofolate dehydrogenase (NADP+) / methenyltetrahydrofolate cyclohydrolase: JT689_07090.
3) 5,10-Methenyltetrahydrofolate <=> 10-Formyltetrahydrofolate. 5,10-Methenyltetrahydrofolate + H2O <=> 10-Formyltetrahydrofolate + H+ (R01655, EC 3.5.4.9). Catalysed by methylenetetrahydrofolate dehydrogenase (NADP+) / methenyltetrahydrofolate cyclohydrolase: JT689_07090.
4) 10-Formyltetrahydrofolate => Tetrahydrofolate. Reaction R00943. No gene is listed for this step.

## Lipoic acid biosynthesis, plants and bacteria, octanoyl-ACP => dihydrolipoyl-E2/H (module M00881, partly present)
1) Octanoyl-[acp] => [Lipoyl-carrier protein E2]-N6-octanoyl-L-lysine. Reaction R12427. No gene is listed for this step.
2) [Lipoyl-carrier protein E2]-N6-octanoyl-L-lysine => Enzyme N6-(dihydrolipoyl)lysine. [Lipoyl-carrier protein E2]-N6-octanoyl-L-lysine + [Fe-S] cluster scaffold protein carrying a [4Fe-4S]2+ cluster + 2 S-Adenosyl-L-methionine + 2 Reduced [2Fe-2S] ferredoxin + 8 H+ <=> Enzyme N6-(dihydrolipoyl)lysine + [Fe-S] cluster scaffold protein + 2 Hydrogen sulfide + 4 Fe2+ + 2 L-Methionine + 2 5'-Deoxyadenosine + 2 Oxidized [2Fe-2S] ferredoxin (R12423, EC 2.8.1.8). Catalysed by lipoyl synthase: lipA (JT689_10290).
3) From the substrate of step 1: Octanoyl-[acp] => [Glycine cleavage system H]-N6-octanoyl-L-lysine. Reaction R12428. No gene is listed for this step.
4) [Glycine cleavage system H]-N6-octanoyl-L-lysine => Dihydrolipoylprotein. [Glycine cleavage system H]-N6-octanoyl-L-lysine + [Fe-S] cluster scaffold protein carrying a [4Fe-4S]2+ cluster + 2 S-Adenosyl-L-methionine + 2 Reduced [2Fe-2S] ferredoxin + 8 H+ <=> Dihydrolipoylprotein + [Fe-S] cluster scaffold protein + 2 Hydrogen sulfide + 4 Fe2+ + 2 L-Methionine + 2 5'-Deoxyadenosine + 2 Oxidized [2Fe-2S] ferredoxin (R12424, EC 2.8.1.8). Catalysed by lipoyl synthase: lipA.

## Further reactions
- L-Glutamate => L-Glutamyl-tRNA(Glu). tRNA(Glu) + L-Glutamate + ATP <=> L-Glutamyl-tRNA(Glu) + Diphosphate + AMP (R05578, EC 6.1.1.17). Catalysed by glutamyl-tRNA synthetase: JT689_06020.
- 3-Ketoglutaryl-[acp] methyl ester => 3-Hydroxyglutaryl-[acp] methyl ester. 3-Ketoglutaryl-[acp] methyl ester + NADPH + H+ <=> 3-Hydroxyglutaryl-[acp] methyl ester + NADP+ (R10116, EC 1.1.1.100). Catalysed by 3-oxoacyl-[acyl-carrier protein] reductase: JT689_10050.
- 3-Ketopimeloyl-[acp] methyl ester => 3-Hydroxypimeloyl-[acp] methyl ester. 3-Ketopimeloyl-[acp] methyl ester + NADPH + H+ <=> 3-Hydroxypimeloyl-[acp] methyl ester + NADP+ (R10120, EC 1.1.1.100). Catalysed by 3-oxoacyl-[acyl-carrier protein] reductase: JT689_10050.
- Adenylyl-[sulfur-carrier protein] => Thiocarboxy-[sulfur-carrier protein]. [Enzyme]-S-sulfanylcysteine + Adenylyl-[sulfur-carrier protein] + Reduced acceptor <=> AMP + Thiocarboxy-[sulfur-carrier protein] + [Enzyme]-cysteine + Acceptor (R07461, EC 2.8.1.4). Catalysed by tRNA uracil 4-sulfurtransferase: JT689_06620.
- 3-Hydroxy-L-kynurenine => 3-Hydroxyanthranilate. 3-Hydroxy-L-kynurenine + H2O <=> 3-Hydroxyanthranilate + L-Alanine (R02668, EC 3.7.1.3). Catalysed by kynureninase: JT689_05010.
- 6-(Hydroxymethyl)-7,8-dihydropterin => Dihydropteroate. 6-(Hydroxymethyl)-7,8-dihydropterin + 4-Aminobenzoate <=> Dihydropteroate + H2O (R03066, EC 2.5.1.15). Catalysed by dihydropteroate synthase: JT689_06800.
- 6-Hydroxymethyl-7,8-dihydropterin diphosphate => Dihydropteroate. 6-Hydroxymethyl-7,8-dihydropterin diphosphate + 4-Aminobenzoate <=> Diphosphate + Dihydropteroate (R03067, EC 2.5.1.15). Catalysed by dihydropteroate synthase: JT689_06800.
- UDP-glucose => UDP-glucuronate. UDP-glucose + H2O + 2 NAD+ <=> UDP-glucuronate + 2 NADH + 2 H+ (R00286, EC 1.1.1.22). Catalysed by UDPglucose 6-dehydrogenase: JT689_05530.
- Thiamin monophosphate => Thiamine. Thiamin monophosphate + H2O <=> Thiamine + Orthophosphate (R02135, EC 3.1.3.1). Catalysed by alkaline phosphatase: JT689_00615.
- L-Tyrosine => Tyramine. L-Tyrosine <=> Tyramine + CO2 (R00736, EC 4.1.1.25). Catalysed by tyrosine decarboxylase / aspartate 1-decarboxylase: mfnA.
- 3-Aminopropanal => beta-Alanine. 3-Aminopropanal + NAD+ + H2O <=> beta-Alanine + NADH + H+ (R00904, EC 1.2.1.3). Catalysed by aldehyde dehydrogenase (NAD+): JT689_04460, JT689_11610.
- Dihydrolipoylprotein => Enzyme N6-(dihydrolipoyl)lysine. Dihydrolipoylprotein + Lipoyl-carrier protein E2 <=> Glycine cleavage system H + Enzyme N6-(dihydrolipoyl)lysine (R12432, EC 2.3.1.204). Catalysed by lipoyl-[GcvH]:protein N-lipoyltransferase: JT689_11700.
- D-Ribose 5-phosphate + D-Glyceraldehyde 3-phosphate + L-Glutamine => Pyridoxal phosphate. D-Ribose 5-phosphate + D-Glyceraldehyde 3-phosphate + L-Glutamine <=> Pyridoxal phosphate + L-Glutamate + 3 H2O + Orthophosphate (R10089, EC 4.3.3.6). Catalysed by pyridoxal 5'-phosphate synthase pdxS subunit: pdxS (JT689_08565); pyridoxal 5'-phosphate synthase pdxT subunit: pdxT (JT689_11940).
- 7,8-Dihydroneopterin 3'-triphosphate => 7,8-Dihydroneopterin. 7,8-Dihydroneopterin 3'-triphosphate + 3 H2O <=> 7,8-Dihydroneopterin + 3 Orthophosphate (R04620, EC 3.1.3.1). Catalysed by alkaline phosphatase: JT689_00615.
- Heme => Heme O. Heme + H2O + trans,trans-Farnesyl diphosphate <=> Heme O + Diphosphate (R07411, EC 2.5.1.141). Catalysed by heme o synthase: cyoE (JT689_04040).
- Heme O => Heme A. Heme O + H2O + 2 Acceptor <=> Heme A + 2 Reduced acceptor (R07412, EC 1.17.99.9). Catalysed by heme a synthase: JT689_07895.
- 7,8-Dihydroneopterin 3'-triphosphate => 6-Pyruvoyltetrahydropterin. 7,8-Dihydroneopterin 3'-triphosphate <=> 6-Pyruvoyltetrahydropterin + Triphosphate (R04286, EC 4.2.3.12). Catalysed by 6-pyruvoyltetrahydropterin/6-carboxytetrahydropterin synthase: JT689_00635, JT689_05440.
- 4-Methyl-5-(2-phosphooxyethyl)thiazole + 4-Amino-5-hydroxymethyl-2-methylpyrimidine diphosphate => Thiamin monophosphate. 4-Amino-5-hydroxymethyl-2-methylpyrimidine diphosphate + 4-Methyl-5-(2-phosphooxyethyl)thiazole <=> Diphosphate + Thiamin monophosphate (R03223, EC 2.5.1.3). Catalysed by hydroxymethylpyrimidine kinase / phosphomethylpyrimidine kinase / thiamine-phosphate diphosphorylase: thiD.
- NAD+ => NADP+. ATP + NAD+ <=> ADP + NADP+ (R00104, EC 2.7.1.23). Catalysed by NAD+ kinase: JT689_03685, JT689_08980.
- 4-Amino-5-hydroxymethyl-2-methylpyrimidine => 4-Amino-2-methyl-5-(phosphooxymethyl)pyrimidine. ATP + 4-Amino-5-hydroxymethyl-2-methylpyrimidine <=> ADP + 4-Amino-2-methyl-5-(phosphooxymethyl)pyrimidine (R03471, EC 2.7.1.49). Catalysed by hydroxymethylpyrimidine kinase / phosphomethylpyrimidine kinase / thiamine-phosphate diphosphorylase: thiD.
- Enzyme N6-(dihydrolipoyl)lysine <=> Enzyme N6-(lipoyl)lysine. Enzyme N6-(dihydrolipoyl)lysine + NAD+ <=> Enzyme N6-(lipoyl)lysine + NADH + H+ (R07618, EC 1.8.1.4). Catalysed by dihydrolipoyl dehydrogenase: lpdA (JT689_10310).
- L-Methionine => S-Adenosyl-L-methionine. Orthophosphate + Diphosphate + S-Adenosyl-L-methionine <=> ATP + L-Methionine + H2O (R00177, EC 2.5.1.6). Catalysed by S-adenosylmethionine synthetase: JT689_06615.
- Nicotinate => Nicotinate D-ribonucleotide. Nicotinate D-ribonucleotide + Diphosphate + ADP + Orthophosphate <=> Nicotinate + 5-Phospho-alpha-D-ribose 1-diphosphate + ATP + H2O + H+ (R01724, EC 6.3.4.21). Catalysed by nicotinate phosphoribosyltransferase: JT689_11725.
- Cob(I)alamin => Cobamide coenzyme. ATP + Cob(I)alamin <=> Triphosphate + Cobamide coenzyme (R01492, EC 2.5.1.17). Catalysed by cob(I)alamin adenosyltransferase: JT689_07625; cob(I)alamin adenosyltransferase: JT689_07735.
- Octanoic acid => [Lipoyl-carrier protein E2]-N6-octanoyl-L-lysine. ATP + Octanoic acid + Lipoyl-carrier protein E2 <=> [Lipoyl-carrier protein E2]-N6-octanoyl-L-lysine + AMP + Diphosphate (R12429, EC 6.3.1.20). Catalysed by lipoate---protein ligase: JT689_00480, JT689_02190.

## Modules complete in this genome
- Adenine ribonucleotide biosynthesis, IMP => ADP,ATP (M00049)
- De novo pyrimidine biosynthesis, glutamine (+ PRPP) => UMP (M00051)
- Pyrimidine ribonucleotide biosynthesis, UMP => UDP/UTP,CDP/CTP (M00052)
- F420 biosynthesis, archaea (M00378)
- Heme biosynthesis, archaea, siroheme => heme (M00847)
- Molybdenum cofactor biosynthesis, GTP => molybdenum cofactor (M00880)
- Coenzyme A biosynthesis, archaea, 2-oxoisovalerate => 4-phosphopantoate => CoA (M00914)
- Pyridoxal phosphate biosynthesis, R5P + glyceraldehyde-3P + glutamine => pyridoxal-P (M00916)
- Thiamine biosynthesis, archaea, AIR (+ NAD+) => TMP/TPP (M00896)
